# Cardiolipin Biosynthesis CL(16:1(9Z)/18:0/18:2(9Z,12Z)/20:2(11Z,14Z)) (SMP0209903)

Organism: Homo sapiens
Category: Metabolic

## Description
Cardiolipin (CL) is an important component of the inner mitochondrial membrane where it constitutes about 20% of the total lipid composition. It is essential for the optimal function of numerous enzymes that are involved in mitochondrial energy metabolism (Wikipedia). Cardiolipin biosynthesis occurs mainly in the mitochondria, but there also exists an alternative synthesis route for CDP-diacylglycerol that takes place in the endoplasmic reticulum. This second route may supplement this pathway. All membrane-localized enzymes are coloured dark green in the image. First, dihydroxyacetone phosphate (or glycerone phosphate) from glycolysis is used by the cytosolic enzyme glycerol-3-phosphate dehydrogenase [NAD(+)] to synthesize sn-glycerol 3-phosphate. Second, the mitochondrial outer membrane enzyme glycerol-3-phosphate acyltransferase esterifies an acyl-group to the sn-1 position of sn-glycerol 3-phosphate to form 1-acyl-sn-glycerol 3-phosphate (lysophosphatidic acid or LPA). Third, the enzyme 1-acyl-sn-glycerol-3-phosphate acyltransferase converts LPA into phosphatidic acid (PA or 1,2-diacyl-sn-glycerol 3-phosphate) by esterifying an acyl-group to the sn-2 position of the glycerol backbone. PA is then transferred to the inner mitochondrial membrane to continue cardiolipin synthesis. Fourth, magnesium-dependent phosphatidate cytidylyltransferase catalyzes the conversion of PA into CDP-diacylglycerol. Fifth, CDP-diacylglycerol--glycerol-3-phosphate 3-phosphatidyltransferase synthesizes phosphatidylglycerophosphate (PGP). Sixth, phosphatidylglycerophosphatase and protein-tyrosine phosphatase dephosphorylates PGP to form phosphatidylglycerol (PG). Last, cardiolipin synthase catalyzes the synthesis of cardiolipin by transferring a phosphatidyl group from a second CDP-diacylglycerol to PG. It requires a divalent metal cation cofactor.

## References
PMID 16678169, PMID 21173190, PMID 22409430, PMID 16460752, PMID 24549054, PMID 7772607, PMID 14702039, PMID 17974005